# Metabolic pathways - Xiphophorus maculatus (southern platyfish) (part 9 of 13)
KEGG pathway xma01100
Organism: Xiphophorus maculatus (southern platyfish) (Eukaryotes > Animals > Fishes > other Teleostei)
Derived from the reference map by orthology, which does not show that the pathway is active here.

Further reactions:
- Heme <=> Biliverdin. Heme + 3 [Reduced NADPH---hemoprotein reductase] + 3 Oxygen <=> Biliverdin + CO + Fe2+ + 3 [Oxidized NADPH---hemoprotein reductase] + 3 H2O (R00311, EC 1.14.14.18). Catalysed by heme oxygenase 1: 102223107, hmox1a (102233187); heme oxygenase 2: hmox2a (102220354), hmox2b (102228740).
- Heme <=> Cytochrome c. Cytochrome c <=> Apocytochrome c + Heme (R02480, EC 4.4.1.17). Catalysed by cytochrome c heme-lyase: 102227589.
- Heme <=> Heme O. Heme + H2O + trans,trans-Farnesyl diphosphate <=> Heme O + Diphosphate (R07411, EC 2.5.1.141). Catalysed by heme o synthase: cox10 (102216551).
- Heme O <=> Heme A. Heme O + H2O + 2 Acceptor <=> Heme A + 2 Reduced acceptor (R07412, EC 1.17.99.9). Catalysed by heme a synthase: cox15 (102219127).
- L-Proline <=> Hydroxyproline. L-Proline + 2-Oxoglutarate + Oxygen <=> Hydroxyproline + Succinate + CO2 (R01252, EC 1.14.11.2). Catalysed by prolyl 4-hydroxylase: p4ha1b (102216605), p4ha3 (102219518), p4ha2 (102220364), 102224850.
- Hydroxyproline <=> L-1-Pyrroline-3-hydroxy-5-carboxylate. Hydroxyproline + NAD+ <=> L-1-Pyrroline-3-hydroxy-5-carboxylate + NADH + H+ (R03291, EC 1.5.1.2). Catalysed by pyrroline-5-carboxylate reductase: pycr1a, pycr1b, pycr3.
- Hydroxyproline <=> L-1-Pyrroline-3-hydroxy-5-carboxylate. Hydroxyproline + NADP+ <=> L-1-Pyrroline-3-hydroxy-5-carboxylate + NADPH + H+ (R03293, EC 1.5.1.2). Catalysed by pyrroline-5-carboxylate reductase: pycr1a, pycr1b, pycr3.
- Hydroxyproline <=> L-1-Pyrroline-3-hydroxy-5-carboxylate. Hydroxyproline + Quinone <=> L-1-Pyrroline-3-hydroxy-5-carboxylate + Hydroquinone (R03295, EC 1.5.5.3). Catalysed by hydroxyproline dehydrogenase: prodh2 (102226277).
- alpha-D-Ribose 1-phosphate <=> D-Ribose 5-phosphate (R01057, EC 5.4.2.2, 5.4.2.7). Catalysed by phosphoglucomutase: pgm1, 102226091; phosphoglucomutase / phosphopentomutase: pgm2.
- UMP <=> UTP. UTP + H2O <=> UMP + Diphosphate (R00662, EC 3.6.1.9, 3.6.1.-). Catalysed by ectonucleotide pyrophosphatase/phosphodiesterase family member 1/3: enpp1, 102231330; putative bifunctional nucleoside triphosphate pyrophosphatase / methyltransferase: asmtl.
- UMP <=> Uridine. UMP + H2O <=> Uridine + Orthophosphate (R00963, EC 3.1.3.5). Catalysed by 5'-nucleotidase: nt5c2b, 102222115, nt5c2l1, 102226241, nt5c1aa, nt5m, nt5c2a, 111611994; 5'-nucleotidase: nt5e.
- UMP <=> Uridine. UTP + Uridine <=> UDP + UMP (R00967). Catalysed by uridine kinase: uck2b, uckl1b, uck2a, uck1, uckl1a.
- UMP <=> Uridine. GTP + Uridine <=> GDP + UMP (R00968, EC 2.7.1.48). Catalysed by uridine kinase: uck2b, uckl1b, uck2a, uck1, uckl1a.
- UMP <=> Uridine. ITP + Uridine <=> IDP + UMP (R00970). Catalysed by uridine kinase: uck2b, uckl1b, uck2a, uck1, uckl1a.
- UMP <=> Uridine. dGTP + Uridine <=> dGDP + UMP (R01880). Catalysed by uridine kinase: uck2b, uckl1b, uck2a, uck1, uckl1a.
- UMP <=> Uridine. dTTP + Uridine <=> dTDP + UMP (R02097). Catalysed by uridine kinase: uck2b, uckl1b, uck2a, uck1, uckl1a.
- UMP <=> Uridine. dCTP + Uridine <=> dCDP + UMP (R02327). Catalysed by uridine kinase: uck2b, uckl1b, uck2a, uck1, uckl1a.
- UMP <=> Uridine. dUTP + Uridine <=> dUDP + UMP (R02332). Catalysed by uridine kinase: uck2b, uckl1b, uck2a, uck1, uckl1a.
- Riboflavin <=> FMN. FMN + H2O <=> Riboflavin + Orthophosphate (R00548, EC 3.1.3.2). Catalysed by tartrate-resistant acid phosphatase type 5: acp5a (102236309); low molecular weight phosphotyrosine protein phosphatase: acp1; lysosomal acid phosphatase: acp2 (102227117).
- FAD <=> FMN. FAD + H2O <=> AMP + FMN (R00160, EC 3.6.1.9). Catalysed by ectonucleotide pyrophosphatase/phosphodiesterase family member 1/3: enpp1, 102231330.
- Thiamin diphosphate <=> Thiamin monophosphate. Thiamin diphosphate + H2O <=> Thiamin monophosphate + Orthophosphate (R00615, EC 3.6.1.15). Catalysed by nucleoside-triphosphatase: ntpcr.
- Thiamin diphosphate <=> Thiamin triphosphate. Thiamin triphosphate + H2O <=> Thiamin diphosphate + Orthophosphate (R00618, EC 3.6.1.28). Catalysed by thiamine-triphosphatase: thtpa (102238398).
- Thiamin diphosphate <=> Thiamin triphosphate. Thiamin diphosphate + ADP <=> Thiamin triphosphate + AMP (R11319, EC 2.7.4.3). Catalysed by adenylate kinase: 102221059, ak8, ak4, ak7b, ak2, ak5, ak1.
- 1-Phosphatidyl-D-myo-inositol <=> Inositol 1-phosphate. 1-Phosphatidyl-D-myo-inositol + H2O <=> Inositol 1-phosphate + 1,2-Diacyl-sn-glycerol (R03332, EC 3.1.4.11, 4.6.1.13). Catalysed by phosphatidylinositol phospholipase C, gamma-1: plcg1, 102229810; 1-phosphatidylinositol phosphodiesterase: 102223877; phosphatidylinositol phospholipase C, delta: plcd3a, 102217197, plcd1a, plcd4b, plcd1b, plcd4a; phosphatidylinositol phospholipase C, beta: 102217878, plcb3, plcb4, plcb1l, plcb2; phosphatidylinositol phospholipase C, gamma-2: plcg2; phosphatidylinositol phospholipase C, epsilon: plce1; phosphatidylinositol phospholipase C, zeta: 102221186; phosphatidylinositol phospholipase C, eta: plch2a, plch1, plch2b.
- Inositol 1-phosphate <=> myo-Inositol. Inositol 1-phosphate + H2O <=> myo-Inositol + Orthophosphate (R01185, EC 3.1.3.25). Catalysed by myo-inositol-1(or 4)-monophosphatase: 102221793, impa1.
- myo-Inositol + CDP-diacylglycerol <=> 1-Phosphatidyl-D-myo-inositol. CDP-diacylglycerol + myo-Inositol <=> CMP + 1-Phosphatidyl-D-myo-inositol (R01802, EC 2.7.8.11). Catalysed by CDP-diacylglycerol--inositol 3-phosphatidyltransferase: cdipt (102230947).
- 1-Phosphatidyl-D-myo-inositol <=> 1-Phosphatidyl-1D-myo-inositol 3-phosphate. ATP + 1-Phosphatidyl-D-myo-inositol <=> ADP + 1-Phosphatidyl-1D-myo-inositol 3-phosphate (R03362, EC 2.7.1.137, 2.7.1.154). Catalysed by phosphatidylinositol 3-kinase: pik3c3 (102231703); phosphatidylinositol-4-phosphate 3-kinase: pik3c2b (102218236), pik3c2g (102221445), pik3c2a (102225822).
- 1-Phosphatidyl-D-myo-inositol <=> 1-Phosphatidyl-1D-myo-inositol 3-phosphate. 1-Phosphatidyl-1D-myo-inositol 3-phosphate + H2O <=> 1-Phosphatidyl-D-myo-inositol + Orthophosphate (R03363, EC 3.1.3.64, 3.1.3.67). Catalysed by myotubularin: mtm1 (102223974); phosphatidylinositol-3,4,5-trisphosphate 3-phosphatase and dual-specificity protein phosphatase PTEN: pten (102226067), ptenb (102236680).
- 1-Phosphatidyl-D-myo-inositol <=> 1-Phosphatidyl-1D-myo-inositol 4-phosphate. 1-Phosphatidyl-1D-myo-inositol 4-phosphate + H2O <=> 1-Phosphatidyl-D-myo-inositol + Orthophosphate (R11680, EC 3.1.3.-). Catalysed by phosphatidylinositol 4-phosphatase: sacm1la (102222482); phosphatidylinositol 4-phosphatase: inpp5f (102223863).
- 1-Phosphatidyl-1D-myo-inositol 4-phosphate <=> 1-Phosphatidyl-D-myo-inositol 4,5-bisphosphate. 1-Phosphatidyl-D-myo-inositol 4,5-bisphosphate + H2O <=> 1-Phosphatidyl-1D-myo-inositol 4-phosphate + Orthophosphate (R04404, EC 3.1.3.36). Catalysed by inositol polyphosphate 5-phosphatase INPP5B/F: inpp5b (102228425), ocrl (102228444); inositol polyphosphate 5-phosphatase INPP5E: inpp5e (102222173); synaptojanin: synj1 (102229425).
- 1-Phosphatidyl-1D-myo-inositol 4-phosphate <=> 1-Phosphatidyl-1D-myo-inositol 3,4-bisphosphate. ATP + 1-Phosphatidyl-1D-myo-inositol 4-phosphate <=> ADP + 1-Phosphatidyl-1D-myo-inositol 3,4-bisphosphate (R05795, EC 2.7.1.154). Catalysed by phosphatidylinositol-4-phosphate 3-kinase: pik3c2b, pik3c2g, pik3c2a.
- 1-Phosphatidyl-1D-myo-inositol 3,4-bisphosphate <=> 1-Phosphatidyl-1D-myo-inositol 3-phosphate. 1-Phosphatidyl-1D-myo-inositol 3,4-bisphosphate + H2O <=> 1-Phosphatidyl-1D-myo-inositol 3-phosphate + Orthophosphate (R07299, EC 3.1.3.66). Catalysed by inositol polyphosphate-4-phosphatase: inpp4ab, inpp4aa, inpp4b.
- (GlcN)1 (Ino(acyl)-P)1 (Man)4 (EtN)1 (P)1 <=> (GlcN)1 (Ino(acyl)-P)1 (Man)4 (EtN)2 (P)2. Phosphatidylethanolamine + G00140 <=> 1,2-Diacyl-sn-glycerol + G00141 (R05923, EC 2.7.-.-). Catalysed by GPI ethanolamine phosphate transferase 2/3 subunit F: pigf; GPI ethanolamine phosphate transferase 3 subunit O: pigo.
- (GlcN)1 (Ino(acyl)-P)1 (Man)4 (EtN)2 (P)2 <=> (GlcN)1 (Ino(acyl)-P)1 (Man)4 (EtN)3 (P)3. Phosphatidylethanolamine + G00141 <=> 1,2-Diacyl-sn-glycerol + G00151 (R05924, EC 2.7.-.-). Catalysed by GPI ethanolamine phosphate transferase 2/3 subunit F: pigf; ethanolamine phosphate transferase 2 subunit G: pigg.
- Menaquinone <=> Menaquinol. Menaquinone + H+ + NADH <=> Menaquinol + NAD+ (R02964, EC 1.6.5.2). Catalysed by NAD(P)H dehydrogenase (quinone): nqo1 (102221236).
- 2-Polyprenyl-6-methoxyphenol <=> 2-Polyprenyl-6-methoxy-1,4-benzoquinone. 2-Polyprenyl-6-methoxyphenol + Oxygen <=> 2-Polyprenyl-6-methoxy-1,4-benzoquinone + H2O (R08773, EC 1.14.13.-). Catalysed by 4-hydroxy-3-polyprenylbenzoate 5-hydroxylase / 2-methoxy-6-polyprenylphenol 4-hydroxylase: coq6.
- 2-Polyprenyl-6-methoxy-1,4-benzoquinone <=> 2-Polyprenyl-3-methyl-6-methoxy-1,4-benzoquinone. 2-Polyprenyl-6-methoxy-1,4-benzoquinone + S-Adenosyl-L-methionine <=> 2-Polyprenyl-3-methyl-6-methoxy-1,4-benzoquinone + S-Adenosyl-L-homocysteine (R08774). Catalysed by 2-methoxy-6-polyprenyl-1,4-benzoquinol methylase: coq5.
- 2-Polyprenyl-3-methyl-6-methoxy-1,4-benzoquinone <=> 2-Polyprenyl-3-methyl-5-hydroxy-6-methoxy-1,4-benzoquinone. 2-Polyprenyl-3-methyl-6-methoxy-1,4-benzoquinone + Reduced acceptor + Oxygen <=> 2-Polyprenyl-3-methyl-5-hydroxy-6-methoxy-1,4-benzoquinone + Acceptor + H2O (R08775, EC 1.14.13.-). Catalysed by 3-demethoxyubiquinol 3-hydroxylase: coq7.
- L-Homocysteine <=> L-Methionine. S-Methyl-L-methionine + L-Homocysteine <=> 2 L-Methionine (R11063, EC 2.1.1.10). Catalysed by homocysteine S-methyltransferase: zgc:172121 (102220606).
- UDP-glucose <=> D-Glucose 1-phosphate. UDP-glucose + H2O <=> UMP + D-Glucose 1-phosphate (R00287, EC 3.6.1.9). Catalysed by ectonucleotide pyrophosphatase/phosphodiesterase family member 1/3: enpp1, 102231330.
- Sucrose <=> D-Glucose + D-Fructose. Sucrose + H2O <=> D-Fructose + D-Glucose (R00801, EC 3.2.1.20). Catalysed by maltase-glucoamylase: si; lysosomal alpha-glucosidase: gaa2 (102223585), gaa (102231710); neutral alpha-glucosidase C: ganc (102225304).
- D-Glucose 1-phosphate <=> alpha-D-Glucose 1,6-bisphosphate. 3-Phospho-D-glyceroyl phosphate + D-Glucose 1-phosphate <=> 3-Phospho-D-glycerate + alpha-D-Glucose 1,6-bisphosphate (R01660, EC 2.7.1.106). Catalysed by glucose-1,6-bisphosphate synthase: pgm2l1 (102228090).
- alpha,alpha-Trehalose <=> D-Glucose. alpha,alpha-Trehalose + H2O <=> 2 D-Glucose (R00010, EC 3.2.1.28). Catalysed by alpha,alpha-trehalase: treh (102233993).
- Cellobiose <=> D-Glucose. Cellobiose + H2O <=> 2 D-Glucose (R00306, EC 3.2.1.21). Catalysed by beta-glucosidase: gba3.
- Cellodextrin <=> Cellobiose. Cellodextrin + (n-2) H2O <=> (n-2) D-Glucose + Cellobiose (R02887, EC 3.2.1.21). Catalysed by beta-glucosidase: gba3.
- beta-D-Glucoside <=> D-Glucose. beta-D-Glucoside + H2O <=> D-Glucose + ROH (R03527, EC 3.2.1.21). Catalysed by beta-glucosidase: gba3.
- UDP-glucuronate <=> D-Glucuronate. UDP-glucuronate + H2O <=> UDP + D-Glucuronate (R08615, EC 2.4.1.17). Catalysed by glucuronosyltransferase: 102217393, 102217646, ugt5g1, 102219349, 102220859, 102221111, 102221376, 102223570, 102223826, 102224680, 102230510, 102232176, 102234833, 102235116, 106700291, 111610258.
- D-Glucuronolactone <=> D-Glucarate. D-Glucuronolactone + NAD+ + 2 H2O <=> D-Glucarate + NADH + H+ (R02957, EC 1.2.1.3). Catalysed by aldehyde dehydrogenase (NAD+): aldh3a2b, aldh2, 102234033, 102234291, aldh16a1; aldehyde dehydrogenase family 9 member A1: aldh9a1b, aldh9a1a.1; aldehyde dehydrogenase family 7 member A1: aldh7a1.
- L-Arabitol <=> L-Arabinose. L-Arabitol + NAD+ <=> L-Arabinose + NADH + H+ (R01758, EC 1.1.1.21). Catalysed by aldehyde reductase: akr1b1.2 (102229660).
- L-Arabitol <=> L-Arabinose. L-Arabitol + NADP+ <=> L-Arabinose + NADPH + H+ (R01759, EC 1.1.1.21). Catalysed by aldehyde reductase: akr1b1.2.
- (GlcNAc)3 (Man)3 (Asn)1 <=> (GlcNAc)3 (LFuc)1 (Man)3 (Asn)1. GDP-L-fucose + G00014 <=> GDP + G10770 (R09319, EC 2.4.1.68). Catalysed by glycoprotein 6-alpha-L-fucosyltransferase: fut8b.
- (Gal)1 (GlcNAc)3 (LFuc)1 (Man)3 (Asn)1 <=> (Gal)1 (GlcNAc)2 (LFuc)1 (Man)3 (Asn)1. G13057 + H2O <=> N-Acetyl-D-glucosamine + G13058 (R09323, EC 3.2.1.52). Catalysed by hexosaminidase: hexd (102230309).
- Indole-3-acetaldehyde <=> Indole-3-acetate. Indole-3-acetaldehyde + NAD+ + H2O <=> Indole-3-acetate + NADH + H+ (R02678, EC 1.2.1.3). Catalysed by aldehyde dehydrogenase (NAD+): aldh3a2b, aldh2, 102234033, 102234291, aldh16a1; aldehyde dehydrogenase family 9 member A1: aldh9a1b, aldh9a1a.1; aldehyde dehydrogenase family 7 member A1: aldh7a1.
- L-Tryptophan <=> Indolepyruvate. L-Tryptophan + H2O + Oxygen <=> Indolepyruvate + Ammonia + Hydrogen peroxide (R00677, EC 1.4.3.2). Catalysed by L-amino-acid oxidase: 102218509, 102227815, 102228075, il4i1.
- 3,4-Dihydroxyphenylacetaldehyde <=> 3,4-Dihydroxyphenylacetate. 3,4-Dihydroxyphenylacetaldehyde + NAD+ + H2O <=> 3,4-Dihydroxyphenylacetate + NADH + H+ (R03300, EC 1.2.1.5). Catalysed by aldehyde dehydrogenase (NAD(P)+): aldh3b1, aldh3b4.
- 3,4-Dihydroxyphenylacetaldehyde <=> 3,4-Dihydroxyphenylacetate. 3,4-Dihydroxyphenylacetaldehyde + NADP+ + H2O <=> 3,4-Dihydroxyphenylacetate + NADPH + H+ (R03302, EC 1.2.1.5). Catalysed by aldehyde dehydrogenase (NAD(P)+): aldh3b1, aldh3b4.
- L-Formylkynurenine <=> Formylanthranilate. L-Formylkynurenine + H2O <=> Formylanthranilate + L-Alanine (R03936, EC 3.7.1.3). Catalysed by kynureninase: kynu.
- Formylanthranilate <=> Anthranilate. Formylanthranilate + H2O <=> Formate + Anthranilate (R00988, EC 3.5.1.9). Catalysed by arylformamidase: afmid.
- Anthranilate <=> L-Kynurenine. L-Kynurenine + H2O <=> Anthranilate + L-Alanine (R00987, EC 3.7.1.3). Catalysed by kynureninase: kynu.
- L-Kynurenine <=> 4-(2-Aminophenyl)-2,4-dioxobutanoate. L-Kynurenine + 2-Oxoglutarate <=> 4-(2-Aminophenyl)-2,4-dioxobutanoate + L-Glutamate (R01956, EC 2.6.1.7). Catalysed by kynurenine---oxoglutarate transaminase / cysteine-S-conjugate beta-lyase / glutamine---phenylpyruvate transaminase: kyat3, kyat1; kynurenine/2-aminoadipate aminotransferase: aadat.
- 3-Hydroxyanthranilate <=> Cinnavalininate. 2 3-Hydroxyanthranilate + 4 Oxygen <=> Cinnavalininate + 2 Superoxide + 2 Hydrogen peroxide + 2 H+ (R02670, EC 1.11.1.6). Catalysed by catalase: cat.
- Nicotinate D-ribonucleotide <=> Nicotinate. Nicotinate D-ribonucleotide + Diphosphate + ADP + Orthophosphate <=> Nicotinate + 5-Phospho-alpha-D-ribose 1-diphosphate + ATP + H2O + H+ (R01724, EC 6.3.4.21). Catalysed by nicotinate phosphoribosyltransferase: naprt (102230068).
- 1-Methylnicotinamide <=> N1-Methyl-4-pyridone-5-carboxamide. 1-Methylnicotinamide + Oxygen + H2O <=> N1-Methyl-4-pyridone-5-carboxamide + Hydrogen peroxide + H+ (R04085, EC 1.2.3.1). Catalysed by aldehyde oxidase: aox6.
- 1-Methylnicotinamide <=> N1-Methyl-2-pyridone-5-carboxamide. 1-Methylnicotinamide + Oxygen + H2O <=> N1-Methyl-2-pyridone-5-carboxamide + Hydrogen peroxide + H+ (R08408, EC 1.2.3.1). Catalysed by aldehyde oxidase: aox6.
- Nicotinate D-ribonucleotide <=> Deamino-NAD+. Deamino-NAD+ + H2O <=> AMP + Nicotinate D-ribonucleotide (R03004, EC 3.6.1.22, 3.6.1.9). Catalysed by ectonucleotide pyrophosphatase/phosphodiesterase family member 1/3: enpp1, 102231330; NAD+ diphosphatase: nudt12 (102216534), nudt13 (102226440).
- Nicotinate D-ribonucleotide <=> Nicotinate D-ribonucleoside. Nicotinate D-ribonucleotide + H2O <=> Nicotinate D-ribonucleoside + Orthophosphate (R03346, EC 3.1.3.5). Catalysed by 5'-nucleotidase: nt5c2b, 102222115, nt5c2l1, 102226241, nt5c1aa, nt5m, nt5c2a, 111611994; 5'-nucleotidase: nt5e.
- Nicotinate D-ribonucleoside <=> Nicotinate. Nicotinate D-ribonucleoside + Orthophosphate <=> Nicotinate + alpha-D-Ribose 1-phosphate + H+ (R02295, EC 2.4.2.1). Catalysed by purine-nucleoside phosphorylase: pnp5a, pnp4a, pnp5b, pnp6, pnp4b.
- Nicotinate D-ribonucleotide <=> Nicotinate D-ribonucleoside. Nicotinate D-ribonucleotide + ADP <=> Nicotinate D-ribonucleoside + ATP (R03347, EC 2.7.1.173). Catalysed by nicotinamide/nicotinate riboside kinase: 102216674, mibp (102217512), 102223000, mibp2 (102234091).
- NAD+ <=> Nicotinamide. NAD+ + H2O <=> Nicotinamide + ADP-ribose (R00102, EC 3.2.2.6). Catalysed by ADP-ribosyl cyclase 1: 102227962, 102228215, 106699822; NAD(+) hydrolase SARM1: sarm1 (102224568).
- NAD+ <=> NADP+. ATP + NAD+ <=> ADP + NADP+ (R00104, EC 2.7.1.23). Catalysed by NAD+ kinase: nadka (102227420), nadk2 (102228861), nadkb (102237279).
- NAD+ <=> Nicotinamide. NAD+ + Histone N6-acetyl-L-lysine + H2O <=> Nicotinamide + Histone-L-lysine + O-Acetyl-ADP-ribose + H+ (R10633, EC 2.3.1.286). Catalysed by NAD-dependent protein deacetylase sirtuin 1: sirt1 (102222322); NAD-dependent protein deacetylase sirtuin 2: sirt2 (102238400); NAD-dependent protein deacetylase sirtuin 3: sirt3 (102221405), si:dkey-103i16.6 (102237357); NAD-dependent protein deacetylase/lipoamidase sirtuin 4: sirt4 (102234128); NAD-dependent protein deacetylase sirtuin 5: sirt5 (102226825), 102227585; NAD-dependent protein deacetylase sirtuin 6: sirt6 (102238107); NAD-dependent protein deacetylase sirtuin 7: sirt7 (102222882).
- NAD+ <=> Nicotinamide. NAD+ + Protein N6-acetyl-L-lysine + H2O <=> Nicotinamide + Protein lysine + O-Acetyl-ADP-ribose + H+ (R10634, EC 2.3.1.286). Catalysed by NAD-dependent protein deacetylase sirtuin 1: sirt1; NAD-dependent protein deacetylase sirtuin 2: sirt2; NAD-dependent protein deacetylase sirtuin 3: sirt3, si:dkey-103i16.6; NAD-dependent protein deacetylase/lipoamidase sirtuin 4: sirt4; NAD-dependent protein deacetylase sirtuin 5: sirt5, 102227585; NAD-dependent protein deacetylase sirtuin 6: sirt6; NAD-dependent protein deacetylase sirtuin 7: sirt7.
- NAD+ <=> NADP+. NADPH + NAD+ + H+ <=> NADP+ + NADH + H+ (R13176, EC 7.1.1.1). Catalysed by proton-translocating NAD(P)+ transhydrogenase: 102222601, nnt (102226424).
- dGDP <=> dGTP. dGTP + Pyruvate <=> dGDP + Phosphoenolpyruvate (R01858, EC 2.7.1.40). Catalysed by pyruvate kinase: pkmb, pkma, pklr.
- dGDP <=> dGMP. ATP + dGMP <=> ADP + dGDP (R02090, EC 2.7.4.8). Catalysed by guanylate kinase: guk1a, guk1b.
- dCDP <=> dCMP. ATP + dCMP <=> ADP + dCDP (R01665, EC 2.7.4.14). Catalysed by UMP-CMP kinase: cmpk1; UMP-CMP kinase 2, mitochondrial: cmpk2.
- dCDP <=> dCMP. dCDP + H2O <=> dCMP + Orthophosphate (R01667, EC 3.6.1.12). Catalysed by dCTP diphosphatase: dctpp1.
- Links Enzyme N6-(lipoyl)lysine + 4-Methyl-2-oxopentanoate and [Dihydrolipoyllysine-residue (2-methylpropanoyl)transferase] S-(3-methylbutanoyl)dihydrolipoyllysine. 4-Methyl-2-oxopentanoate + Enzyme N6-(lipoyl)lysine <=> [Dihydrolipoyllysine-residue (2-methylpropanoyl)transferase] S-(3-methylbutanoyl)dihydrolipoyllysine + CO2 (R01702, EC 1.2.4.4). Catalysed by 2-oxoisovalerate dehydrogenase E1 component subunit alpha: bckdha; 2-oxoisovalerate dehydrogenase E1 component subunit beta: bckdhb.
- L-Arginine <=> N(omega)-Hydroxyarginine. L-Arginine + Oxygen + NADPH + H+ <=> N(omega)-Hydroxyarginine + NADP+ + H2O (R00558, EC 1.14.13.39). Catalysed by nitric-oxide synthase, brain: nos1 (102233853).
- N(omega)-Hydroxyarginine <=> Nitric oxide. NADPH + 2 N(omega)-Hydroxyarginine + 2 Oxygen + H+ <=> NADP+ + 2 Nitric oxide + 2 L-Citrulline + 2 H2O (R00111, EC 1.14.13.39). Catalysed by nitric-oxide synthase, brain: nos1.
- 4-Guanidinobutanoate <=> 4-Aminobutanoate. L-Arginine + 4-Aminobutanoate <=> L-Ornithine + 4-Guanidinobutanoate (R01989, EC 2.1.4.1). Catalysed by glycine amidinotransferase: gatm.
- 4-Aminobutanoate <=> Homocarnosine. Homocarnosine + H2O <=> 4-Aminobutanoate + L-Histidine (R01992, EC 3.4.13.18). Catalysed by cytosolic nonspecific dipeptidase: 102232950.
- 4-Guanidinobutanoate <=> 4-Aminobutanoate. 4-Guanidinobutanoate + H2O <=> 4-Aminobutanoate + Urea (R01990, EC 3.5.3.7). Catalysed by taurocyamine/4-guanidinobutanoate/3-guanidinopropanoate hydrolase: agmat (102224310).
- D-Arginine <=> 5-Guanidino-2-oxopentanoate. D-Arginine + H2O + Oxygen <=> 5-Guanidino-2-oxopentanoate + Ammonia + Hydrogen peroxide (R02923, EC 1.4.3.3). Catalysed by D-amino-acid oxidase: dao.
- L-Citrulline <=> L-Arginine. 2 L-Arginine + 4 Oxygen + 3 NADPH + 3 H+ <=> 2 Nitric oxide + 2 L-Citrulline + 3 NADP+ + 4 H2O (R00557, EC 1.14.13.39). Catalysed by nitric-oxide synthase, brain: nos1.
- Pyridoxal phosphate <=> Pyridoxamine phosphate. Pyridoxamine phosphate + H2O + Oxygen <=> Pyridoxal phosphate + Ammonia + Hydrogen peroxide (R00277, EC 1.4.3.5). Catalysed by pyridoxamine 5'-phosphate oxidase: pnpo.
- Pyridoxamine phosphate <=> Pyridoxamine. ATP + Pyridoxamine <=> ADP + Pyridoxamine phosphate (R02493, EC 2.7.1.35). Catalysed by pyridoxine kinase: 102232068, 102237551.
- Pyridoxamine phosphate <=> Pyridoxamine. Pyridoxamine + Orthophosphate <=> Pyridoxamine phosphate + H2O (R02494, EC 3.1.3.74). Catalysed by pyridoxal phosphatase: pdxp; pyridoxal phosphate phosphatase PHOSPHO2: phospho2.
- D-Gluconic acid <=> D-Glucono-1,5-lactone. D-Glucono-1,5-lactone + H2O <=> D-Gluconic acid (R01519, EC 3.1.1.17). Catalysed by gluconolactonase: rgn.
- D-Gluconic acid <=> 6-Phospho-D-gluconate. ATP + D-Gluconic acid <=> ADP + 6-Phospho-D-gluconate (R01737, EC 2.7.1.12). Catalysed by gluconokinase: idnk (102231388).
- Tryptamine <=> Indole-3-acetaldehyde. Tryptamine + H2O + Oxygen <=> Indole-3-acetaldehyde + Ammonia + Hydrogen peroxide (R02173, EC 1.4.3.22, 1.4.3.4). Catalysed by monoamine oxidase: maoa, si:ch211-127i16.2; diamine oxidase: aoc1 (102236337).
- Pregnenolone <=> 3beta-Hydroxypregn-5-en-20-one sulfate. Pregnenolone + 3'-Phosphoadenylyl sulfate <=> 3beta-Hydroxypregn-5-en-20-one sulfate + Adenosine 3',5'-bisphosphate (R08978, EC 2.8.2.2). Catalysed by alcohol sulfotransferase: 102227112, sult2st3.
- 17alpha-Hydroxyprogesterone <=> Androstenedione. 17alpha-Hydroxyprogesterone + [Reduced NADPH---hemoprotein reductase] + Oxygen <=> Androstenedione + Acetate + [Oxidized NADPH---hemoprotein reductase] + H2O (R08518, EC 1.14.14.32). Catalysed by steroid 17alpha-monooxygenase / 17alpha-hydroxyprogesterone deacetylase: 102221767, cyp17a1.
- Androstenedione <=> 11beta-Hydroxyandrost-4-ene-3,17-dione. 2 Reduced adrenal ferredoxin + Androstenedione + Oxygen + 2 H+ <=> 11beta-Hydroxyandrost-4-ene-3,17-dione + 2 Oxidized adrenal ferredoxin + H2O (R02725, EC 1.14.15.4). Catalysed by steroid 11beta-monooxygenase: 102236274.
- 11beta-Hydroxyandrost-4-ene-3,17-dione <=> Adrenosterone. 11beta-Hydroxyandrost-4-ene-3,17-dione + NADP+ <=> Adrenosterone + NADPH + H+ (R04758, EC 1.1.1.146). Catalysed by corticosteroid 11-beta-dehydrogenase isozyme 1: 102223004, 102233382.
- Androstenedione <=> 5alpha-Androstane-3,17-dione. 5alpha-Androstane-3,17-dione + NADP+ <=> Androstenedione + NADPH + H+ (R10242, EC 1.3.1.22). Catalysed by 3-oxo-5-alpha-steroid 4-dehydrogenase 1: srd5a1; 3-oxo-5-alpha-steroid 4-dehydrogenase 2: 102228249, srd5a2b; 3-oxo-5-alpha-steroid 4-dehydrogenase 3 / polyprenol reductase: srd5a3.
- 5alpha-Androstane-3,17-dione <=> Dihydrotestosterone. 5alpha-Androstane-3,17-dione + NADPH + H+ <=> Dihydrotestosterone + NADP+ (R13220, EC 1.1.1.64). Catalysed by testosterone 17beta-dehydrogenase (NADP+): hsd17b3.
- Androsterone <=> 5alpha-Androstane-3,17-dione. Androsterone + NAD+ <=> 5alpha-Androstane-3,17-dione + NADH + H+ (R02476, EC 1.1.1.-). Catalysed by 11-cis-retinol dehydrogenase / 3alpha-hydroxysteroid dehydrogenase: rdh5.
- Androsterone <=> Androsterone glucuronide. Androsterone + UDP-glucuronate <=> Androsterone glucuronide + UDP (R02478, EC 2.4.1.17). Catalysed by glucuronosyltransferase: 102217393, 102217646, ugt5g1, 102219349, 102220859, 102221111, 102221376, 102223570, 102223826, 102224680, 102230510, 102232176, 102234833, 102235116, 106700291, 111610258.
- Progesterone <=> 5beta-Pregnane-3,20-dione. 5beta-Pregnane-3,20-dione + Acceptor <=> Progesterone + Reduced acceptor (R02215, EC 1.3.99.6). Catalysed by 3-oxo-5-beta-steroid 4-dehydrogenase: 102229839, 102235761.
- Progesterone <=> 11beta-Hydroxyprogesterone. Progesterone + 2 Reduced ferredoxin + Oxygen + 2 H+ <=> 11beta-Hydroxyprogesterone + 2 Oxidized ferredoxin + H2O (R02218, EC 1.14.15.4). Catalysed by steroid 11beta-monooxygenase: 102236274.
- 11beta-Hydroxyprogesterone <=> Corticosterone. 11beta-Hydroxyprogesterone + [Reduced NADPH---hemoprotein reductase] + Oxygen <=> Corticosterone + [Oxidized NADPH---hemoprotein reductase] + H2O (R03849, EC 1.14.14.16). Catalysed by steroid 21-monooxygenase: cyp21a2.
- Progesterone <=> 5beta-Pregnane-3,20-dione. Progesterone + NADPH + H+ <=> 5beta-Pregnane-3,20-dione + NADP+ (R02219, EC 1.3.1.3). Catalysed by 3-oxo-5-beta-steroid 4-dehydrogenase: 102229839, 102235761.
- Dehydroepiandrosterone <=> Dehydroepiandrosterone sulfate. 3'-Phosphoadenylyl sulfate + Dehydroepiandrosterone <=> Adenosine 3',5'-bisphosphate + Dehydroepiandrosterone sulfate (R03405, EC 2.8.2.2). Catalysed by alcohol sulfotransferase: 102227112, sult2st3.
- Estrone <=> Estradiol-17beta. Estradiol-17beta + NAD+ <=> Estrone + NADH + H+ (R02352, EC 1.1.1.62). Catalysed by 17beta-estradiol 17-dehydrogenase: hsd17b1 (102226982); 17beta-estradiol 17-dehydrogenase / very-long-chain 3-oxoacyl-CoA reductase: hsd17b12b (102221080), 102222061, hsd17b12a (102227570), 102236840; 17beta-estradiol 17-dehydrogenase / 3alpha(17beta)-hydroxysteroid dehydrogenase (NAD+) / 3-oxoacyl-[acyl-carrier protein] reductase alpha subunit: hsd17b8; 17beta-estradiol 17-dehydrogenase / 3beta-hydroxysteroid 3-dehydrogenase: hsd17b7.
- Estradiol-17beta <=> 19-Oxotestosterone. 19-Oxotestosterone + Oxygen + [Reduced NADPH---hemoprotein reductase] <=> Estradiol-17beta + Formate + [Oxidized NADPH---hemoprotein reductase] + H2O (R03087, EC 1.14.14.14). Catalysed by aromatase: cyp19a1a, cyp19a1b.
- 19-Oxotestosterone <=> 19-Hydroxytestosterone. 19-Hydroxytestosterone + [Reduced NADPH---hemoprotein reductase] + Oxygen <=> 19-Oxotestosterone + [Oxidized NADPH---hemoprotein reductase] + 2 H2O (R04761, EC 1.14.14.14). Catalysed by aromatase: cyp19a1a, cyp19a1b.
- 19-Hydroxytestosterone <=> Testosterone. Testosterone + [Reduced NADPH---hemoprotein reductase] + Oxygen <=> 19-Hydroxytestosterone + [Oxidized NADPH---hemoprotein reductase] + H2O (R02501, EC 1.14.14.14). Catalysed by aromatase: cyp19a1a, cyp19a1b.
- Testosterone <=> Androstenediol. Testosterone + H+ + NADH <=> Androstenediol + NAD+ (R02499, EC 1.1.1.145, 5.3.3.1). Catalysed by 3beta-hydroxy-Delta5-steroid dehydrogenase / steroid Delta-isomerase: hsd3b1.
- Estriol <=> 16alpha-Hydroxyestrone. Estriol + NAD+ <=> 16alpha-Hydroxyestrone + NADH + H+ (R04681, EC 1.1.1.62). Catalysed by 17beta-estradiol 17-dehydrogenase: hsd17b1; 17beta-estradiol 17-dehydrogenase / very-long-chain 3-oxoacyl-CoA reductase: hsd17b12b, 102222061, hsd17b12a, 102236840; 17beta-estradiol 17-dehydrogenase / 3alpha(17beta)-hydroxysteroid dehydrogenase (NAD+) / 3-oxoacyl-[acyl-carrier protein] reductase alpha subunit: hsd17b8; 17beta-estradiol 17-dehydrogenase / 3beta-hydroxysteroid 3-dehydrogenase: hsd17b7.
- Estriol <=> 16alpha-Hydroxyestrone. Estriol + NADP+ <=> 16alpha-Hydroxyestrone + NADPH + H+ (R04682, EC 1.1.1.62). Catalysed by 17beta-estradiol 17-dehydrogenase: hsd17b1; 17beta-estradiol 17-dehydrogenase / very-long-chain 3-oxoacyl-CoA reductase: hsd17b12b, 102222061, hsd17b12a, 102236840; 17beta-estradiol 17-dehydrogenase / 3alpha(17beta)-hydroxysteroid dehydrogenase (NAD+) / 3-oxoacyl-[acyl-carrier protein] reductase alpha subunit: hsd17b8; 17beta-estradiol 17-dehydrogenase / 3beta-hydroxysteroid 3-dehydrogenase: hsd17b7.
- Estrone <=> Estradiol-17beta. Estradiol-17beta + NADP+ <=> Estrone + NADPH + H+ (R02353, EC 1.1.1.62). Catalysed by 17beta-estradiol 17-dehydrogenase: hsd17b1; 17beta-estradiol 17-dehydrogenase / very-long-chain 3-oxoacyl-CoA reductase: hsd17b12b, 102222061, hsd17b12a, 102236840; 17beta-estradiol 17-dehydrogenase / 3alpha(17beta)-hydroxysteroid dehydrogenase (NAD+) / 3-oxoacyl-[acyl-carrier protein] reductase alpha subunit: hsd17b8; 17beta-estradiol 17-dehydrogenase / 3beta-hydroxysteroid 3-dehydrogenase: hsd17b7.
- Estrone <=> 16alpha-Hydroxyestrone. Estrone + H+ + Oxygen + NADPH <=> 16alpha-Hydroxyestrone + NADP+ + H2O (R02356, EC 1.14.14.1). Catalysed by cytochrome P450 family 3 subfamily A: 102219031, 102222638, 111606488, 111606645, 111606646, 111608645.
- Thymine <=> Thymidine. Thymidine + Orthophosphate <=> Thymine + 2-Deoxy-D-ribose 1-phosphate (R01570, EC 2.4.2.4). Catalysed by thymidine phosphorylase: tymp (102225120).
- Thymidine <=> dTMP. ATP + Thymidine <=> ADP + dTMP (R01567, EC 2.7.1.21). Catalysed by thymidine kinase: tk1 (102227293), tk2 (102229800).
- dTMP <=> dTDP. dTDP + H2O <=> dTMP + Orthophosphate (R02092, EC 3.6.1.5). Catalysed by apyrase: entpd1, entpd3.
- dTDP <=> dTTP. dTTP + H2O <=> dTDP + Orthophosphate (R02095, EC 3.6.1.5). Catalysed by apyrase: entpd1, entpd3.
- dTTP <=> dTMP. dTTP + H2O <=> dTMP + Diphosphate (R11323, EC 3.6.1.9, 3.6.1.-). Catalysed by ectonucleotide pyrophosphatase/phosphodiesterase family member 1/3: enpp1, 102231330; putative bifunctional nucleoside triphosphate pyrophosphatase / methyltransferase: asmtl.
- Thymidine <=> dTMP. dTMP + H2O <=> Thymidine + Orthophosphate (R01569, EC 3.1.3.5, 3.1.3.89). Catalysed by 5'-nucleotidase: nt5c2b, 102222115, nt5c2l1, 102226241, nt5c1aa, nt5m, nt5c2a, 111611994; 5'-deoxynucleotidase: hddc2; 5'-nucleotidase: nt5e.
- iGb4-Cer + UDP-N-acetyl-D-galactosamine <=> (Gal)2 (GalNAc)2 (Glc)1 (Cer)1. UDP-N-acetyl-D-galactosamine + iGb4-Cer <=> UDP + G02977 (R11322, EC 2.4.1.88). Catalysed by globoside alpha-N-acetylgalactosaminyltransferase: gbgt1 (102220530), 102220535, 102232496.
- Thomsen-Friedenreich antigen <=> Sialyl T antigen. CMP-N-acetylneuraminate + Thomsen-Friedenreich antigen <=> CMP + Sialyl T antigen (R05913, EC 2.4.3.4). Catalysed by beta-galactoside alpha-2,3-sialyltransferase (sialyltransferase 4A): st3gal1 (102230934); beta-galactoside alpha-2,3-sialyltransferase (sialyltransferase 4B): st3gal2 (102234243).
